One subsystem of Lactobacillus acetotolerans strain UBA5231 (Tjmoutinho/Lactobacillus), a genome-scale metabolic model of Lactobacillus acetotolerans: 3 reactions and 1 gene.
The model file names no subsystems; reactions are grouped by the subsystem or pathway that their identifiers have in BiGG, VMH, KEGG or MetaCyc, so a group may be only a fragment of its pathway.

1. 4-hydroxy-5-phenyltetrahydro-1,3-oxazin-2-one:NAD+ oxidoreductase, EC 1.1.1.1
   NAD + 4-Hydroxy-5-phenyltetrahydro-1,3-oxazin-2-one <=> NADH + H+ + 5-Phenyl-1,3-oxazinane-2,4-dione  (cytosol)
   Genes: 1600_._21_._peg_._275

2. alcophosphamide:NAD+ oxidoreductase, EC 1.1.1.1
   NADH + H+ + Aldophosphamide <=> NAD + Alcophosphamide  (cytosol)
   Genes: 1600_._21_._peg_._275

3. 2-phenyl-1,3-propanediol monocarbamate:NAD+ oxidoreductase, EC 1.1.1.1
   NAD + 2-Phenyl-1,3-propanediol monocarbamate <=> NADH + H+ + 3-Carbamoyl-2-phenylpropionaldehyde  (cytosol)
   Genes: 1600_._21_._peg_._275

Subsystem: Drug metabolism - cytochrome P450